PWY-6147, PWY-6612, FOLSYN-PWY in an organism or community that the file does not name
Subsystem of Generated from BioCyc Pathway/Genome Database (AgileBioFoundry/synelcyc), a genome-scale metabolic model of an organism or community that the file does not name. It holds 4 reactions and 2 genes.

- 7,8-dihydroneopterin 3'-triphosphate + H2O -> H+ + 7,8-dihydroneopterin 3'-phosphate + diphosphate in the CCO-CYTOSOL. Dihydroneopterin triphosphate pyrophosphatase (EC 3.6.1.67), no gene assigned.
- 7,8-dihydroneopterin 3'-phosphate + H2O -> 7,8-dihydroneopterin + phosphate in the CCO-CYTOSOL. Dihydroneopterin monophosphate dephosphorylase (EC 3.6.1.-), no gene assigned.
- 7,8-dihydroneopterin -> glycolaldehyde + 6-hydroxymethyl-7,8-dihydropterin in the CCO-CYTOSOL. 2-Amino-4-hydroxy-6-(D-erythro-1,2,3-trihydroxypropyl)-7,8- (EC 4.1.2.25), encoded by SYNPCC7942_0040.
- 6-hydroxymethyl-7,8-dihydropterin + ATP -> H+ + 6-hydroxymethyl-7,8-dihydropterin diphosphate + AMP in the CCO-CYTOSOL. ATP:2-amino-4-hydroxy-6-hydroxymethyl-7,8-dihydropteridine (EC 2.7.6.3), encoded by SYNPCC7942_2272.